1261063.4 (emmamglass/Gardnerella_Pangenome): Glycerophospholipid metabolism
Organism: Gardnerella pickettii JCP8017B
5 reactions and 5 genes.
The model file names no subsystems; reactions are grouped by the subsystem or pathway that their identifiers have in BiGG, VMH, KEGG or MetaCyc, so a group may be only a fragment of its pathway.
The model names genes by KEGG entries, such as gvh:HMPREF9231_1244. These are probably homologs, not this organism's own genes.

1. 1.1.1.8-RXN (rxn37873_c), EC 1.1.1.94
   NAD + Glycerol-3-phosphate ⇌ NADH + H+ + Glycerone-phosphate  (cytosol)
   Genes: gvh:HMPREF9231_1244

2. Glycerol-3-Phosphate Dehydrogenase (Nad(P)+)-(Nadp) (rxn31786_c), EC 1.1.1.94
   NADP + Glycerol-3-phosphate ⇌ NADPH + H+ + Glycerone-phosphate  (cytosol)
   Genes: gvh:HMPREF9231_1244

3. CTP:phosphatidate cytidyltransferase (rxn06043_c), EC 2.7.7.41
   CTP + 1,2-diacyl-sn-glycerol 3-phosphate ⇌ PPi + CDP-diacylglycerol  (cytosol)
   Genes: gvg:HMPREF0421_20811

4. CDPdiacylglycerol:sn-glycerol-3-phosphate 3-phosphatidyltransferase (rxn06045_c), EC 2.7.8.5
   CDP-diacylglycerol + Glycerol-3-phosphate ⇌ CMP + Phosphatidylglycerophosphate + H+  (cytosol)
   Genes: gvg:HMPREF0421_20870 or gvh:HMPREF9231_0710

5. Cdp-Diacylglycerol:Phosphatidylglycerol 3-Phosphatidyltransferase (rxn06081_c), EC 2.7.8.-
   CDP-diacylglycerol + Phosphatidylglycerol ⇌ Cardiolipin + CMP + H+  (cytosol)
   Genes: gvg:HMPREF0421_20814